Xenobiotics metabolism in Escherichia coli KTE10
Subsystem of AGORA2 Escherichia coli KTE10, a genome-scale metabolic model of Escherichia coli KTE10, version 2.01. It holds 37 reactions and 48 genes.

- 2-Aryl-2-methylmalonate + H+ ⇌ 2-Arylpropionate + CO2 in the cytosol. 2-Aryl-2-methylmalonate carboxy-lyase, encoded by WCM_RS01640 or WP_001515663.1.
- Aldophosphamide + H+ + NADH ⇌ Alcophosphamide + NAD+ in the cytosol. alcophosphamide:NAD+ oxidoreductase, encoded by WCM_RS07770 or WCM_RS18570 or WCM_RS26330 or WCM_RS12630 or WCM_RS06695 or WP_000855625.1 or WCM_RS06450 or WP_001058802.1 or WCM_RS14745 or WP_001148851.1.
- N(alpha)-Benzyloxycarbonyl-L-leucine + H2O + H+ ⇌ Hydroxymethylbenzene|Phenylcarbinol|Phenylmethanol|Benzenemethanol|alpha-Hydroxytoluene|Benzyl alcohol + CO2 + L-leucine in the cytosol. N(alpha)-Benzyloxycarbonyl-L-leucine urethanehydrolase, encoded by WCM_RS00375 or WP_000058769.1.
- H2O + NAD+ + o-Formylbenzoic acid ⇌ 2 H+ + NADH + Phthalate in the cytosol. 2-carboxybenzaldehyde dehydrogenase, encoded by WCM_RS19470 or WP_000799956.1.
- Cyclohexylamine + H2O + O2 → Cyclohexanone + Hydrogen peroxide + Ammonium in the cytosol. Cyclohexylamine:oxygen oxidoreductase (deaminating), encoded by WP_001515688.1 or WCM_RS00675.
- (1-Hydroxycyclohexan-1-yl)acetyl-CoA ⇌ Acetyl-CoA + Cyclohexanone + H+ in the cytosol. (1-Hydroxycyclohexan-1-yl)acetyl-CoA cyclohexanone-lyase, encoded by WCM_RS12725 or WP_001013515.1 or WCM_RS12505 or WP_001013499.1.
- cis-3-Chloro-2-propene-1-ol + NAD+ ⇌ cis-3-Chloroallyl aldehyde + H+ + NADH in the cytosol. cis-3-Chloro-2-propene-1-ol:NAD+ oxidoreductase, encoded by WP_001058802.1 or WCM_RS06450 or WCM_RS14745 or WP_001148851.1 or WP_000855625.1 or WCM_RS12630 or WCM_RS06695 or WCM_RS07770 or WCM_RS26330 or WCM_RS18570.
- Cephalosporin C + H2O ⇌ Acetate + Deacetylcephalosporin C + H+ in the cytosol. Cephalosporin-C acetylhdrolase, encoded by WP_001336442.1.
- 3,4-Dichloroaniline + Malonyl-CoA ⇌ N-(3,4-Dichlorophenyl)-malonamate + CoA in the cytosol. Malonyl-CoA:3,4-dichloroaniline N-malonyltransferase, encoded by WCM_RS06765 or WP_001515290.1.
- Dichloromethane + H2O ⇌ 2 Hydrochloric Acid + formaldehyde in the cytosol. Dichloromethane chloride-lyase (chloride-hydrolysing), encoded by WCM_RS21305 or WP_000281668.1 or WCM_RS17525.
- formaldehyde + Mycothiol + NAD+ ⇌ H+ + NADH + S-Formylmycothiol in the cytosol. formaldehyde:NAD+ oxidoreductase (mycothiol-formylating), encoded by WP_000799956.1 or WCM_RS19470.
- 5,6-Dihydro-5-fluorouracil + H2O ⇌ alpha-Fluoro-beta-ureidopropionic acid + H+ in the cytosol. 5,6-dihydro-5-fluorouracil amidohydrolase, encoded by WCM_RS15325.
- 5-Deoxy-5-fluorocytidine + H2O + H+ ⇌ 5-Deoxy-5-fluorouridine + Ammonium in the cytosol. 5-deoxy-5-fluorocytidine aminohydrolase, encoded by WCM_RS11705.
- H2O + N-Formimino-L-aspartate ⇌ N-Formyl-L-aspartate + Ammonium in the cytosol. N-Formimino-L-aspartate iminohydrolase, encoded by WCM_RS11770.
- 5-Fluorodeoxyuridine + ATP ⇌ 5-Fluorodeoxyuridine monophosphate + ADP in the cytosol. ATP:5-fluorodeoxyuridine 5-phosphotransferase, encoded by WP_001173673.1.
- 5-Fluorouridine + ATP ⇌ 5-Fluorouridine monophosphate + ADP in the cytosol. ATP:5-fluorouridine 5-phosphotransferase, encoded by WP_000808391.1 or WCM_RS22430.
- 5-Fluorouracil + H+ + 5-Phospho-alpha-D-ribose 1-diphosphate ⇌ 5-Fluorouridine monophosphate + Diphosphate in the cytosol. 5-fluorouridine monophosphate:diphosphate phospho-alpha-D-ribosyl-transferase, encoded by WP_000334220.1 or WCM_RS01885.
- ATP + Guanidinoethyl methyl phosphate ⇌ ADP + H+ + N-Phosphoguanidinoethyl methyl phosphate in the cytosol. ATP:guanidinoethyyl-methyl-phosphate phosphotransferase, encoded by WCM_RS08205 or WCM_RS06500 or WCM_RS01045 or WP_000529576.1.
- 4-Hydroxybenzoylformate + H+ ⇌ 4-Hydroxybenzaldehyde (iJN746) + CO2 in the cytosol. 4-Hydroxybenzoylformate carboxy-lyase, encoded by WCM_RS04910.
- Chloral Hydrate + H+ + NADH → Trichloroethanol + H2O + NAD+ in the cytosol. Trichloroethanol:NAD+ Oxidoreductase (EC 1.1.1.1), encoded by WP_001058802.1 or WCM_RS06450 or WCM_RS14745 or WP_001148851.1 or WP_000855625.1 or WCM_RS12630 or WCM_RS06695 or WCM_RS07770 or WCM_RS18570 or WCM_RS26330. KEGG R07105.
- 2-Hydroxy-4-hydroxymethyl-benzaldehyde + H2O + NAD+ ⇌ 4-Hydroxymethylsalicylate + 2 H+ + NADH in the cytosol. 4-Hydroxymethylsalicylaldehyde: NAD+ Oxidoreductase, encoded by WCM_RS19470 or WP_000799956.1.
- 1-Hydroxy-2-naphthaldehyde + H2O + NAD+ ⇌ 1-Hydroxy-2-naphthoate + 2 H+ + NADH in the cytosol. 1-Hydroxy-2-naphthaldehyde: NAD+ Oxidoreductase, encoded by WP_000799956.1 or WCM_RS19470.
- 6-Oxo-2-hydroxycyclohexane-1-carboxyl-CoA + H2O ⇌ 3-Hydroxypimelyl-CoA + H+ in the cytosol. 2-hydroxy-6-oxocyclohexane-1-carbonyl-CoA hydrolase (decyclizing), encoded by WCM_RS02915 or WCM_RS12490.
- 4-Hydroxy-5-phenyltetrahydro-1,3-oxazin-2-one + NAD+ ⇌ 5-Phenyl-1,3-oxazinane-2,4-dione + H+ + NADH in the cytosol. 4-hydroxy-5-phenyltetrahydro-1,3-oxazin-2-one:NAD+ oxidoreductase, encoded by WCM_RS12630 or WCM_RS06695 or WCM_RS18570 or WCM_RS26330 or WCM_RS07770 or WP_001148851.1 or WP_001058802.1 or WCM_RS06450 or WCM_RS14745 or WP_000855625.1.
- 3-Isopropylbut-3-enoyl-CoA + H2O ⇌ 3-Isopropylbut-3-enoic acid + CoA + 2 H+ in the cytosol. 3-Isopropylbut-3-enoyl-CoA thioesterase, encoded by WCM_RS12490 or WCM_RS02915.
- 2-Oxocyclohexane-1-carbonyl-CoA + H2O ⇌ 2 H+ + Pimeloyl-CoA in the cytosol. 2-Ketocyclohexane-1-carboxyl-CoA Hydrolase, encoded by WCM_RS02915 or WCM_RS12490.
- ATP + Deoxy-5-methylcytidylate ⇌ 5-Methyldeoxycytidine diphosphate + ADP in the cytosol. ATP:5-methyldeoxycytidine-5-phosphate phosphotransferase, encoded by WP_000224573.1.
- H2O + 2-Hydroxy-3-methylbenzaldehyde + NAD+ ⇌ 3-Methylsalicylate + 2 H+ + NADH in the cytosol. 3-Methylsalicylaldehyde: NAD+ Oxidoreductase, encoded by WP_000799956.1 or WCM_RS19470.
- 1-Naphthaldehyde + H2O + NAD+ ⇌ alpha-Naphthoic acid + 2 H+ + NADH in the cytosol. 1-Naphthaldehyde: NAD+ Oxidoreductase, encoded by WP_000799956.1 or WCM_RS19470.
- 2-Naphthaldehyde + H2O + NAD+ ⇌ beta-Naphthoic acid + 2 H+ + NADH in the cytosol. 2-Naphthaldehyde: NAD+ Oxidoreductase, encoded by WCM_RS19470 or WP_000799956.1.
- H2O + Penicillin ⇌ H+ + Penicilloic acid in the cytosol. Penicillin hydrolase, encoded by WCM_RS15325.
- H2O + Pentanamide ⇌ Valeric Acid + Ammonium in the cytosol. Pentanamide amidohydrolase, encoded by WP_000912724.1.
- H2O + Penicillin G → Benzylpenicilloic acid + H+ in the cytosol. Penicillin G Hydrolase, encoded by WCM_RS15325.
- 2-Phenyl-1,3-propanediol monocarbamate + NAD+ ⇌ 3-Carbamoyl-2-phenylpropionaldehyde + H+ + NADH in the cytosol. 2-phenyl-1,3-propanediol monocarbamate:NAD+ oxidoreductase, encoded by WP_000855625.1 or WP_001058802.1 or WCM_RS06450 or WCM_RS14745 or WP_001148851.1 or WCM_RS07770 or WCM_RS26330 or WCM_RS18570 or WCM_RS06695 or WCM_RS12630.
- NAD+ + trans-3-Chloro-2-propene-1-ol ⇌ H+ + NADH + trans-3-Chloroallyl aldehyde in the cytosol. trans-3-Chloro-2-propene-1-ol:NAD+ oxidoreductase, encoded by WCM_RS18570 or WCM_RS26330 or WCM_RS07770 or WCM_RS06695 or WCM_RS12630 or WP_000855625.1 or WP_001148851.1 or WP_001058802.1 or WCM_RS06450 or WCM_RS14745.
- 6-Thioinosine 5-monophosphate + H2O + NAD+ ⇌ 6-Thioxanthine 5-monophosphate + H+ + NADH in the cytosol. 6-thioinosine 5-monophosphate:NAD+ oxidoreductase, encoded by WP_001299507.1.
- ATP + Viomycin ⇌ ADP + H+ + O-Phosphoviomycin in the cytosol. ATP:viomycin O-phosphotransferase, encoded by WCM_RS16220 or WP_000002907.1.

Genes: WCM_RS01640, WP_001515663.1, WCM_RS07770, WCM_RS18570, WCM_RS26330, WCM_RS12630, WCM_RS06695, WP_000855625.1, WCM_RS06450, WP_001058802.1, WCM_RS14745, WP_001148851.1, WCM_RS00375, WP_000058769.1, WCM_RS19470, WP_000799956.1, WP_001515688.1, WCM_RS00675, WP_001336442.1, WCM_RS06765, WP_001515290.1, WCM_RS21305, WP_000281668.1, WCM_RS17525, WCM_RS15325, WCM_RS11705, WCM_RS11770, WP_001173673.1, WP_000808391.1, WCM_RS22430, WP_000334220.1, WCM_RS01885, WCM_RS08205, WCM_RS06500, WCM_RS01045, WP_000529576.1, WCM_RS04910, WCM_RS12725, WP_001013515.1, WCM_RS12505, WP_001013499.1, WCM_RS02915, WCM_RS12490, WP_000224573.1, WP_000912724.1, WP_001299507.1, WCM_RS16220, WP_000002907.1